Pathway: Valine, leucine and isoleucine degradation - Streptomyces sp. CCM_MD2014
KEGG pathway strd00280
Organism: Streptomyces sp. CCM_MD2014 (Prokaryotes > Bacteria > Actinomycetota > Streptomyces)
Projected from a reference pathway through KEGG orthologs, so not all of it need apply to this organism.
Class: Metabolism > Amino acid metabolism

[Leucine degradation, leucine => acetoacetate + acetyl-CoA (module M00036, partly present)]
1) L-Leucine <=> 4-Methyl-2-oxopentanoate. L-Leucine + 2-Oxoglutarate <=> 4-Methyl-2-oxopentanoate + L-Glutamate (R01090, EC 2.6.1.42). Catalysed by branched-chain amino acid aminotransferase: NI25_31465, NI25_11605.
2) 4-Methyl-2-oxopentanoate + Enzyme N6-(lipoyl)lysine => [Dihydrolipoyllysine-residue (2-methylpropanoyl)transferase] S-(3-methylbutanoyl)dihydrolipoyllysine. 4-Methyl-2-oxopentanoate + Thiamin diphosphate <=> 3-Methyl-1-hydroxybutyl-ThPP + CO2 (R07601, EC 1.2.4.4). Catalysed by 2-oxoisovalerate dehydrogenase E1 component subunit alpha: NI25_18785, NI25_18710; 2-oxoisovalerate dehydrogenase E1 component subunit beta: NI25_18705, NI25_18780. Then: 3-Methyl-1-hydroxybutyl-ThPP + Enzyme N6-(lipoyl)lysine <=> [Dihydrolipoyllysine-residue (2-methylpropanoyl)transferase] S-(3-methylbutanoyl)dihydrolipoyllysine + Thiamin diphosphate (R07602, EC 1.2.4.4). Catalysed by 2-oxoisovalerate dehydrogenase E1 component subunit alpha: NI25_18785, NI25_18710; 2-oxoisovalerate dehydrogenase E1 component subunit beta: NI25_18705, NI25_18780.
3) [Dihydrolipoyllysine-residue (2-methylpropanoyl)transferase] S-(3-methylbutanoyl)dihydrolipoyllysine => 3-Methylbutanoyl-CoA + Enzyme N6-(dihydrolipoyl)lysine. 3-Methylbutanoyl-CoA + Enzyme N6-(dihydrolipoyl)lysine <=> CoA + [Dihydrolipoyllysine-residue (2-methylpropanoyl)transferase] S-(3-methylbutanoyl)dihydrolipoyllysine (R04097, EC 2.3.1.168). Catalysed by 2-oxoisovalerate dehydrogenase E2 component (dihydrolipoyl transacylase): NI25_18700, NI25_18775.
4) Enzyme N6-(dihydrolipoyl)lysine => Enzyme N6-(lipoyl)lysine. Enzyme N6-(dihydrolipoyl)lysine + NAD+ <=> Enzyme N6-(lipoyl)lysine + NADH + H+ (R07618, EC 1.8.1.4). Catalysed by dihydrolipoyl dehydrogenase: NI25_28270.
5) From the product of step 3: 3-Methylbutanoyl-CoA => 3-Methylcrotonyl-CoA. 3-Methylbutanoyl-CoA + FAD <=> 3-Methylcrotonyl-CoA + FADH2 (R04095, EC 1.3.8.7). Catalysed by acyl-CoA dehydrogenase: NI25_09480, NI25_30735.
6) 3-Methylcrotonyl-CoA => 3-Methylglutaconyl-CoA. ATP + 3-Methylcrotonyl-CoA + HCO3- <=> ADP + Orthophosphate + 3-Methylglutaconyl-CoA (R04138, EC 6.4.1.4). Catalysed by 3-methylcrotonyl-CoA carboxylase alpha subunit: NI25_24970; 3-methylcrotonyl-CoA carboxylase beta subunit: NI25_24975.
7) 3-Methylglutaconyl-CoA <=> (S)-3-Hydroxy-3-methylglutaryl-CoA. Reaction R02085. No gene is listed for this step.
8) (S)-3-Hydroxy-3-methylglutaryl-CoA => Acetoacetate. (S)-3-Hydroxy-3-methylglutaryl-CoA <=> Acetyl-CoA + Acetoacetate (R01360, EC 4.1.3.4). Catalysed by hydroxymethylglutaryl-CoA lyase: NI25_24965.

[Propanoyl-CoA metabolism, propanoyl-CoA => succinyl-CoA (module M00741, partly present)]
1) Propanoyl-CoA => (S)-Methylmalonyl-CoA. ATP + Propanoyl-CoA + HCO3- <=> ADP + Orthophosphate + (S)-Methylmalonyl-CoA (R01859, EC 6.4.1.3). Catalysed by acetyl-CoA/propionyl-CoA/long-chain acyl-CoA carboxylase, biotin carboxylase, biotin carboxyl carrier protein: NI25_14300, NI25_18935; propionyl-CoA/long-chain acyl-CoA carboxylase carboxyl transferase subunit: NI25_14280; acyl-CoA carboxylase epsilon subunit: NI25_14285.
2) (S)-Methylmalonyl-CoA <=> (R)-Methylmalonyl-CoA. (R)-Methylmalonyl-CoA <=> (S)-Methylmalonyl-CoA (R02765, EC 5.1.99.1). Catalysed by methylmalonyl-CoA/ethylmalonyl-CoA epimerase: NI25_12245.
3) (R)-Methylmalonyl-CoA <=> Succinyl-CoA (R00833, EC 5.4.99.2). Catalysed by methylmalonyl-CoA mutase, N-terminal domain: NI25_14605.

[Further reactions]
* 3-Methyl-2-oxobutanoic acid + Thiamin diphosphate => 2-Methyl-1-hydroxypropyl-ThPP. 3-Methyl-2-oxobutanoic acid + Thiamin diphosphate <=> 2-Methyl-1-hydroxypropyl-ThPP + CO2 (R07599, EC 1.2.4.4). Catalysed by 2-oxoisovalerate dehydrogenase E1 component subunit alpha: NI25_18785, NI25_18710; 2-oxoisovalerate dehydrogenase E1 component subunit beta: NI25_18705, NI25_18780.
* 2-Methyl-1-hydroxypropyl-ThPP + Enzyme N6-(lipoyl)lysine <=> [Dihydrolipoyllysine-residue (2-methylpropanoyl)transferase] S-(2-methylpropanoyl)dihydrolipoyllysine + Thiamin diphosphate (R07600, EC 1.2.4.4). Catalysed by 2-oxoisovalerate dehydrogenase E1 component subunit alpha: NI25_18785, NI25_18710; 2-oxoisovalerate dehydrogenase E1 component subunit beta: NI25_18705, NI25_18780.
* (S)-3-Methyl-2-oxopentanoic acid + Thiamin diphosphate => 2-Methyl-1-hydroxybutyl-ThPP. (S)-3-Methyl-2-oxopentanoic acid + Thiamin diphosphate <=> 2-Methyl-1-hydroxybutyl-ThPP + CO2 (R07603, EC 1.2.4.4). Catalysed by 2-oxoisovalerate dehydrogenase E1 component subunit alpha: NI25_18785, NI25_18710; 2-oxoisovalerate dehydrogenase E1 component subunit beta: NI25_18705, NI25_18780.
* Enzyme N6-(lipoyl)lysine + 2-Methyl-1-hydroxybutyl-ThPP => [Dihydrolipoyllysine-residue (2-methylpropanoyl)transferase] S-(2-methylbutanoyl)dihydrolipoyllysine + Thiamin diphosphate. 2-Methyl-1-hydroxybutyl-ThPP + Enzyme N6-(lipoyl)lysine <=> [Dihydrolipoyllysine-residue (2-methylpropanoyl)transferase] S-(2-methylbutanoyl)dihydrolipoyllysine + Thiamin diphosphate (R07604, EC 1.2.4.4). Catalysed by 2-oxoisovalerate dehydrogenase E1 component subunit alpha: NI25_18785, NI25_18710; 2-oxoisovalerate dehydrogenase E1 component subunit beta: NI25_18705, NI25_18780.
* [Dihydrolipoyllysine-residue (2-methylpropanoyl)transferase] S-(2-methylbutanoyl)dihydrolipoyllysine => (S)-2-Methylbutanoyl-CoA + Enzyme N6-(dihydrolipoyl)lysine. (S)-2-Methylbutanoyl-CoA + Enzyme N6-(dihydrolipoyl)lysine <=> CoA + [Dihydrolipoyllysine-residue (2-methylpropanoyl)transferase] S-(2-methylbutanoyl)dihydrolipoyllysine (R03174, EC 2.3.1.168). Catalysed by 2-oxoisovalerate dehydrogenase E2 component (dihydrolipoyl transacylase): NI25_18700, NI25_18775.
* (S)-2-Methylbutanoyl-CoA => 2-Methylbut-2-enoyl-CoA. (S)-2-Methylbutanoyl-CoA + Acceptor <=> 2-Methylbut-2-enoyl-CoA + Reduced acceptor (R03172, EC 1.3.8.5, 1.3.8.7). Catalysed by acyl-CoA dehydrogenase: NI25_09480, NI25_30735; short-chain 2-methylacyl-CoA dehydrogenase: NI25_24960.
* 2-Methylbut-2-enoyl-CoA => (2S,3S)-3-Hydroxy-2-methylbutanoyl-CoA. (2S,3S)-3-Hydroxy-2-methylbutanoyl-CoA <=> 2-Methylbut-2-enoyl-CoA + H2O (R04204, EC 4.2.1.17). Catalysed by enoyl-CoA hydratase: NI25_11930; 3-hydroxyacyl-CoA dehydrogenase / enoyl-CoA hydratase / 3-hydroxybutyryl-CoA epimerase: NI25_04755.
* (2S,3S)-3-Hydroxy-2-methylbutanoyl-CoA <=> 2-Methylacetoacetyl-CoA. (2S,3S)-3-Hydroxy-2-methylbutanoyl-CoA + NAD+ <=> 2-Methylacetoacetyl-CoA + NADH + H+ (R04203, EC 1.1.1.35). Catalysed by 3-hydroxyacyl-CoA dehydrogenase / enoyl-CoA hydratase / 3-hydroxybutyryl-CoA epimerase: NI25_04755.
* 2-Methylacetoacetyl-CoA => Propanoyl-CoA + Acetyl-CoA. Propanoyl-CoA + Acetyl-CoA <=> CoA + 2-Methylacetoacetyl-CoA (R00927, EC 2.3.1.16). Catalysed by acetyl-CoA acyltransferase: NI25_09245.
* Acetyl-CoA <=> Acetoacetyl-CoA. 2 Acetyl-CoA <=> CoA + Acetoacetyl-CoA (R00238, EC 2.3.1.16, 2.3.1.9). Catalysed by acetyl-CoA C-acetyltransferase: NI25_12240, NI25_04760, NI25_23380, NI25_16370; acetyl-CoA acyltransferase: NI25_09245.
* [Dihydrolipoyllysine-residue (2-methylpropanoyl)transferase] S-(2-methylpropanoyl)dihydrolipoyllysine => 2-Methylpropanoyl-CoA + Enzyme N6-(dihydrolipoyl)lysine. 2-Methylpropanoyl-CoA + Enzyme N6-(dihydrolipoyl)lysine <=> CoA + [Dihydrolipoyllysine-residue (2-methylpropanoyl)transferase] S-(2-methylpropanoyl)dihydrolipoyllysine (R02662, EC 2.3.1.168). Catalysed by 2-oxoisovalerate dehydrogenase E2 component (dihydrolipoyl transacylase): NI25_18700, NI25_18775.
* 2-Methylpropanoyl-CoA => 2-Methylprop-2-enoyl-CoA. 2-Methylpropanoyl-CoA + Acceptor <=> 2-Methylprop-2-enoyl-CoA + Reduced acceptor (R02661, EC 1.3.8.5, 1.3.8.7). Catalysed by acyl-CoA dehydrogenase: NI25_09480, NI25_30735; short-chain 2-methylacyl-CoA dehydrogenase: NI25_24960.
* 2-Methylprop-2-enoyl-CoA => (S)-3-Hydroxyisobutyryl-CoA. 2-Methylprop-2-enoyl-CoA + H2O <=> (S)-3-Hydroxyisobutyryl-CoA (R04224, EC 4.2.1.17). Catalysed by enoyl-CoA hydratase: NI25_11930; 3-hydroxyacyl-CoA dehydrogenase / enoyl-CoA hydratase / 3-hydroxybutyryl-CoA epimerase: NI25_04755.
* (S)-3-Hydroxyisobutyrate <=> (S)-Methylmalonate semialdehyde. (S)-3-Hydroxyisobutyrate + NAD+ <=> (S)-Methylmalonate semialdehyde + NADH + H+ (R05066, EC 1.1.1.31). Catalysed by 3-hydroxyisobutyrate dehydrogenase: NI25_03125.
* (S)-Methylmalonate semialdehyde => Methylmalonate. (S)-Methylmalonate semialdehyde + NAD+ + H2O <=> Methylmalonate + NADH + H+ (R03869, EC 1.2.1.3). Catalysed by aldehyde dehydrogenase (NAD+): NI25_14340, NI25_30650, NI25_17220, NI25_36745.
* Methylmalonate => (R)-Methylmalonyl-CoA. Methylmalonate + CoA + ATP <=> (R)-Methylmalonyl-CoA + AMP + Diphosphate (R03383, EC 6.2.1.-). Catalysed by malonyl-CoA/methylmalonyl-CoA synthetase: NI25_26805.
* 3-Methylcrotonyl-CoA <=> 3-Hydroxyisovaleryl-CoA. 3-Hydroxyisovaleryl-CoA <=> 3-Methylcrotonyl-CoA + H2O (R04137, EC 4.2.1.17). Catalysed by enoyl-CoA hydratase: NI25_11930; 3-hydroxyacyl-CoA dehydrogenase / enoyl-CoA hydratase / 3-hydroxybutyryl-CoA epimerase: NI25_04755.
* Acetoacetate <=> Acetoacetyl-CoA. Succinyl-CoA + Acetoacetate <=> Succinate + Acetoacetyl-CoA (R00410, EC 2.8.3.5). Catalysed by 3-oxoacid CoA-transferase subunit A: NI25_04890; 3-oxoacid CoA-transferase subunit B: NI25_04895.
* Acetoacetate => Acetoacetyl-CoA. ATP + Acetoacetate + CoA <=> AMP + Diphosphate + Acetoacetyl-CoA (R01357, EC 6.2.1.16). Catalysed by acetoacetyl-CoA synthetase: NI25_32225.
* L-Valine <=> 3-Methyl-2-oxobutanoic acid. L-Valine + 2-Oxoglutarate <=> 3-Methyl-2-oxobutanoic acid + L-Glutamate (R01214, EC 2.6.1.42). Catalysed by branched-chain amino acid aminotransferase: NI25_31465, NI25_11605.
* L-Valine <=> 3-Methyl-2-oxobutanoic acid. L-Valine + H2O + NAD+ <=> 3-Methyl-2-oxobutanoic acid + Ammonia + NADH + H+ (R01434, EC 1.4.1.23). Catalysed by valine dehydrogenase (NAD+): NI25_20165.
* 2-Methyl-3-oxopropanoate => Propanoyl-CoA. 2-Methyl-3-oxopropanoate + CoA + NAD+ <=> Propanoyl-CoA + CO2 + NADH + H+ (R00922, EC 1.2.1.27). Catalysed by malonate-semialdehyde dehydrogenase (acetylating) / methylmalonate-semialdehyde dehydrogenase: NI25_25295.
* L-Isoleucine <=> (S)-3-Methyl-2-oxopentanoic acid. L-Isoleucine + 2-Oxoglutarate <=> (S)-3-Methyl-2-oxopentanoic acid + L-Glutamate (R02199, EC 2.6.1.42). Catalysed by branched-chain amino acid aminotransferase: NI25_31465, NI25_11605.
* L-3-Aminoisobutanoate <=> (S)-Methylmalonate semialdehyde. L-3-Aminoisobutanoate + 2-Oxoglutarate <=> (S)-Methylmalonate semialdehyde + L-Glutamate (R04188, EC 2.6.1.22). Catalysed by 4-aminobutyrate aminotransferase / (S)-3-amino-2-methylpropionate transaminase / 5-aminovalerate transaminase: NI25_10895.
